Butirosin and neomycin biosynthesis in Eubacterium rectale DSM 17629
Subsystem of Path2Models BMID000000142384, a genome-scale metabolic model of Eubacterium rectale DSM 17629. It holds 1 reaction and 1 gene.
The model assigns no subsystems; reactions are grouped by the KEGG pathway of their KEGG reaction, so a group may be only a fragment of its pathway. Arrows are two-way because the pipeline did not curate directions.

1. ATP:D-glucose 6-phosphotransferase (MNXR2720_i), EC 2.7.1.1, 2.7.1.2
   H(+) + beta-D-glucose 6-phosphate(2-) + ADP <=> ATP + D-glucopyranose  (intracellular)
   Genes: EUR_08420